seed:Pentose phosphate pathway in Escherichia coli K-12
Subsystem of Escherichia coli str. K-12 substr. MG1655 merged with RP_model_1_1 (brsynth/rptools), a genome-scale metabolic model of Escherichia coli K-12. It holds 6 reactions and 9 genes.
The model file names no subsystems; reactions are grouped by the subsystem or pathway that their identifiers have in BiGG, VMH, KEGG or MetaCyc, so a group may be only a fragment of its pathway.

1. R2579B3B7, EC 1.1.1.363, 1.1.1.49
   D-glucopyranose 6-phosphate + NADP(+) <=> H(+) + 6-phospho-D-glucono-1,5-lactone + NADPH  (cytoplasm)
   Genes: G6PD_ECOLI

2. R3BABACC5, EC 3.1.1.31
   H2O + 6-phospho-D-glucono-1,5-lactone => H(+) + 6-phospho-D-gluconate  (cytoplasm)
   Genes: 6PGL_ECOLI

3. RE3198A0B, EC 1.1.1.351, 1.1.1.44
   6-phospho-D-gluconate + NADP(+) => CO2 + D-ribulose 5-phosphate + NADPH  (cytoplasm)
   Genes: 6PGD_ECOLI

4. R243773E7, EC 5.1.3.1
   D-ribulose 5-phosphate <=> D-xylulose 5-phosphate  (cytoplasm)
   Genes: RPE_ECOLI or SGCE_ECOLI

5. RE0EE43EC, EC 2.2.1.1
   D-fructose 6-phosphate + D-glyceraldehyde 3-phosphate <=> D-xylulose 5-phosphate + D-erythrose 4-phosphate  (cytoplasm)
   Genes: TKT1_ECOLI or TKT2_ECOLI

6. R2929B13E, EC 2.2.1.1, 2.2.1.2
   D-fructose 6-phosphate + D-erythrose 4-phosphate <=> D-sedoheptulose 7-phosphate + D-glyceraldehyde 3-phosphate  (cytoplasm)
   Genes: TALA_ECOLI or TALB_ECOLI